S-methyl-5-thio-alpha-D-ribose 1-phosphate degradation I in an organism or community that the file does not name
Subsystem of Mergem of draft translated to metanetx (mergem v1.1.0) (natJimenez/eukaryo_methods), a genome-scale metabolic model of an organism or community that the file does not name. It holds 4 reactions and 6 genes.
The model file names no subsystems; reactions are grouped by the subsystem or pathway that their identifiers have in BiGG, VMH, KEGG or MetaCyc, so a group may be only a fragment of its pathway.

1. 5-methylthioribose-1-phosphate isomerase (MNXR101759)
   S-methyl-5-thio-α-D-ribose 1-phosphate → 5-(methylsulfanyl)-ribulose 1-phosphate  (cytosol)
   Genes: gp_EGW__ZERO____ZERO____SIX____THREE____ZERO______FOUR____SIX______ONE__

2. methylthioribulose-1-phosphate dehydratase (MNXR125830)
   5-(methylsulfanyl)-ribulose 1-phosphate → 5-(methylsulfanyl)-2,3-dioxopentyl 1-phosphate + H2O  (cytosol)
   Genes: gp_EGV__NINE____FOUR____TWO____ZERO____SEVEN______FOUR____SIX______ONE__

3. 1,2-dihydroxy-5-(methylthio)pent-1-en-3-one:oxygen oxidoreductase (formate-forming) (MNXR97494)
   1,2-dihydroxy-5-(methylsulfanyl)pent-1-en-3-one + oxygen → H+ + 4-(methylsulfanyl)-2-oxobutanoate + formate  (cytosol)
   Genes: gp_EGV__NINE____EIGHT____SEVEN____EIGHT____FIVE______FOUR____SIX______ONE__ or gp_EGW__ONE____ZERO____SIX____FOUR____NINE______FOUR____SIX______ONE__

4. 2-oxoglutaramate amidase (MNXR105306)
   2-oxoglutaramate + H2O → 2-oxoglutarate + ammonium  (cytosol)
   Genes: gp_EGW__ZERO____FIVE____EIGHT____EIGHT____SEVEN______FOUR____SIX______ONE__ or gp_EGW__ZERO____SIX____ZERO____NINE____TWO______FOUR____SIX______ONE__